Glutathione metabolism in Peptoniphilus sp. oral taxon 375
Subsystem of 712430.0 (lanl/friendlyNets), a genome-scale metabolic model of Peptoniphilus sp. oral taxon 375. It holds 4 reactions and 5 genes.
The model file names no subsystems; reactions are grouped by the subsystem or pathway that their identifiers have in BiGG, VMH, KEGG or MetaCyc, so a group may be only a fragment of its pathway.

1. L-cysteinylglycine dipeptidase (rxn00650_c0), EC 3.4.11.1, 3.4.11.2, 3.4.11.23
   H2O + Cys-Gly ⇌ Glycine + L-Cysteine  (cytosol)
   Genes: MBS4872364.1 or MBS4872306.1 or MBS4871424.1 or MBS4872364.1

2. Glutathione:hydrogen-peroxide oxidoreductase (rxn00205_c0), EC 1.11.1.9
   H2O2 + 2 GSH → 2 H2O + Oxidized glutathione  (cytosol)
   Genes: MBS4871614.1

3. Thiosulfate:thiol sulfurtransferase (rxn06060_c0), EC 2.8.1.3
   H+ + Sulfite + Oxidized glutathione + H2S → 2 GSH + H2S2O3  (cytosol)

4. glutathione gamma-glutamylaminopeptidase (rxn00350_c0), EC 2.3.2.2, 3.4.19.13
   H2O + GSH ⇌ L-Glutamate + Cys-Gly  (cytosol)
   Genes: MBS4872655.1